Pathway: beta-Alanine metabolism - Escherichia coli O145:H28 RM13514 (EHEC)
KEGG pathway ecoo00410
Organism: Escherichia coli O145:H28 RM13514 (EHEC) (Prokaryotes > Bacteria > Enterobacteria > Escherichia)
The steps and any description are KEGG's general ones. This genome's genes are matched to them by orthology.
Class: Metabolism > Metabolism of other amino acids

Reactions:
  Propenoyl-CoA <=> 3-Hydroxypropionyl-CoA. 3-Hydroxypropionyl-CoA <=> Propenoyl-CoA + H2O (R03045, EC 4.2.1.17). Catalysed by enoyl-CoA hydratase: paaA (ECRM13514_1992); 3-hydroxyacyl-CoA dehydrogenase / enoyl-CoA hydratase / 3-hydroxybutyryl-CoA epimerase: fadJ (ECRM13514_3100); 3-hydroxyacyl-CoA dehydrogenase / enoyl-CoA hydratase / 3-hydroxybutyryl-CoA epimerase / enoyl-CoA isomerase: fadB (ECRM13514_4917).
  beta-Alanine <=> 3-Oxopropanoate. beta-Alanine + 2-Oxoglutarate <=> 3-Oxopropanoate + L-Glutamate (R00908, EC 2.6.1.19). Catalysed by 4-aminobutyrate aminotransferase: goaG (ECRM13514_1729); 4-aminobutyrate aminotransferase / (S)-3-amino-2-methylpropionate transaminase / 5-aminovalerate transaminase: gapT (ECRM13514_3500).
  beta-Alanine => Pantothenate. ATP + (R)-Pantoate + beta-Alanine <=> AMP + Diphosphate + Pantothenate (R02473, EC 6.3.2.1). Catalysed by pantoate--beta-alanine ligase: panC (ECRM13514_0138).
  L-Aspartate => beta-Alanine. L-Aspartate <=> beta-Alanine + CO2 (R00489, EC 4.1.1.11, 4.1.1.15). Catalysed by aspartate 1-decarboxylase: panD (ECRM13514_0134); glutamate decarboxylase: gadB (ECRM13514_1901), gadA (ECRM13514_4505).
  5,6-Dihydrouracil <=> Uracil. 5,6-Dihydrouracil + NAD+ <=> Uracil + NADH + H+ (R00977, EC 1.3.1.1). Catalysed by dihydropyrimidine dehydrogenase (NAD+) subunit PreT: ECRM13514_2908; dihydropyrimidine dehydrogenase (NAD+) subunit PreA: yeiA (ECRM13514_2909).
  5,6-Dihydrouracil <=> 3-Ureidopropionate. 5,6-Dihydrouracil + H2O <=> 3-Ureidopropionate (R02269, EC 3.5.2.2). Catalysed by dihydropyrimidinase: ygeZ (ECRM13514_3728).
  4-Aminobutyraldehyde => 4-Aminobutanoate. 4-Aminobutyraldehyde + NAD+ + H2O <=> 4-Aminobutanoate + NADH + H+ (R02549, EC 1.2.1.19). Catalysed by aminobutyraldehyde dehydrogenase: ECRM13514_1955.
  1,3-Diaminopropane => 3-Aminopropanal. 1,3-Diaminopropane + Oxygen + H2O <=> 3-Aminopropanal + Ammonia + Hydrogen peroxide (R03139, EC 1.4.3.21). Catalysed by primary-amine oxidase: tynA (ECRM13514_2000).

Compounds on the reference map, across all species:
Acetyl-CoA; L-Aspartate; Malonyl-CoA; beta-Alanine; Propanoyl-CoA; Uracil; L-Histidine; 3-Oxopropanoate; Spermidine; 4-Aminobutanoate; Malonate; Carnosine; 5,6-Dihydrouracil; 4-Aminobutyraldehyde; Spermine; Propynoate; Pantothenate; Propenoyl-CoA; 1,3-Diaminopropane; 3-Hydroxypropanoate; N-Acetyl-beta-alanine; beta-Alanyl-N(pi)-methyl-L-histidine; beta-Alanyl-CoA; 3-Ureidopropionate; D-4'-Phosphopantothenate; Quinolinate; beta-Alanyl-L-arginine; beta-Alanyl-L-lysine; 3-Aminopropanal; 3-Hydroxypropionyl-CoA; beta-Nitropropanoate; 3-Aminopropiononitrile

Related pathways:
  Fatty acid biosynthesis; Pyrimidine metabolism; Alanine, aspartate and glutamate metabolism; Arginine and proline metabolism; Cyanoamino acid metabolism; Propanoate metabolism; Pantothenate and CoA biosynthesis
